One subsystem of blankName (saracardoso/Metabolic_Models), a genome-scale metabolic model of Homo sapiens: 57 reactions and 31 genes.

1. MAR01437, EC 2.3.3.10
   acetoacetyl-CoA + acetyl-CoA + H2O => CoA + H+ + HMG-CoA  (cytosol)
   Genes: HMGCS1
   Evidence: PMID 7913309, 11087424, 11108725, 1358203, 7893153

2. MAR01451, EC 4.1.1.33
   (R)-5-diphosphomevalonate + ATP => ADP + CO2 + isopentenyl-pPP + Pi  (cytosol)
   Genes: MVD
   Evidence: PMID 8626466, 11108725, 12121718, 12520181, 12736493, 12913254, 14972328, 15467276, 17180682, 8626466, 9375384

3. MAR01457, EC 2.5.1.1, 2.5.1.10, 2.5.1.29
   dimethylallyl-PP + isopentenyl-pPP => geranyl-PP + PPi  (cytosol)
   Genes: GGPS1 or FDPS
   Evidence: PMID 10026212, 9741684, 16684881, 11108725, 12121718, 17180682, 7295734, 8119922, 8188698

4. MAR01460, EC 2.5.1.1, 2.5.1.10, 2.5.1.29
   geranyl-PP + isopentenyl-pPP => farnesyl-PP + PPi  (cytosol)
   Genes: GGPS1 or FDPS
   Evidence: PMID 10026212, 9741684, 16684881, 11108725, 12121718, 17180682, 7295734, 8119922, 8188698

5. MAR01531, EC 1.14.13.15
   H+ + NADH + O2 + provitamin D3 => 27alpha-hydroxy-7-dehydrocholesterol + H2O + NAD+  (cytosol)
   Genes: CYP27A1
   Evidence: PMID 11254748, 12581873

6. MAR01570, EC 1.3.1.72
   H+ + NADPH + zymosterol => cholestenol + NADP+  (cytosol)
   Genes: DHCR24
   Evidence: PMID 12162789, 9291139, 9638657

7. MAR01577, EC 4.1.3.4
   HMG-CoA => acetoacetate + acetyl-CoA  (mitochondria)
   Genes: HMGCL or HMGCLL1
   Evidence: PMID 8440722, 164460, 8440722 Closed in the default model.

8. MAR01576, EC 6.2.1.16
   acetoacetate + ATP + CoA => acetoacetyl-CoA + AMP + PPi  (mitochondria)
   Genes: AACS
   Evidence: PMID 4073493

9. MAR03105, EC 2.3.1.9
   acetoacetyl-CoA + CoA <=> 2 acetyl-CoA  (peroxisome)
   Genes: ACAT2
   Evidence: PMID 10064897, 10806397, 1121274, 11330060, 15733928, 1679347, 16927236, 17236799, 1735445, 1979337, 3194209, 6131897, 6378901, 7911016, 8241273

10. MAR04630, EC 1.1.1.34
   2 H+ + HMG-CoA + 2 NADPH => (R)-mevalonate + CoA + 2 NADP+  (peroxisome)
   Genes: HMGCR
   Evidence: PMID 10698924, 11108725, 12454262, 3745272, 3883347

11. Mevalonate Kinase (ATP), EC 2.7.1.36
   (R)-mevalonate + ATP => ADP + H+ + (R)-5-phosphomevalonate  (peroxisome)
   Genes: MVK
   Evidence: PMID 11111079

12. Phosphomevalonate Kinase, EC 2.7.4.2
   ATP + (R)-5-phosphomevalonate => ADP + (R)-5-diphosphomevalonate  (peroxisome)
   Genes: PMVK
   Evidence: PMID 11111079

13. Diphosphomevalonate Decarboxylase, EC 4.1.1.33
   ATP + (R)-5-diphosphomevalonate => ADP + CO2 + isopentenyl-pPP + Pi  (peroxisome)
   Genes: MVD
   Evidence: PMID 8188698

14. Dimethylallyltranstransferase, EC 2.5.1.1
   isopentenyl-pPP + dimethylallyl-PP => PPi + geranyl-PP  (peroxisome)
   Genes: FDPS
   Evidence: PMID 8188698

15. Geranyltranstransferase, EC 2.5.1.10
   isopentenyl-pPP + geranyl-PP => PPi + farnesyl-PP  (peroxisome)
   Genes: FDPS
   Evidence: PMID 8188698

16. Isopentenyl-Diphosphate D-Isomerase, EC 5.3.3.2
   isopentenyl-pPP <=> dimethylallyl-PP  (peroxisome)
   Genes: IDI1 or IDI2
   Evidence: PMID 11111079

17. Hydroxymethylglutaryl Coenzyme A Lyase, EC 4.1.3.4
   HMG-CoA => acetyl-CoA + acetoacetate  (peroxisome)
   Genes: HMGCL
   Evidence: PMID 11111079 Closed in the default model.

18. Cytochrome P450 Lanosterol 14-Alpha-Demethylase (NADP), EC 1.14.14.1
   2 H+ + lanosterol + 3 NADPH + 3 O2 => 4,4-dimethyl-5alpha-cholesta-8,14,24-trien-3beta-ol + formate + 4 H2O + 3 NADP+  (cytosol)
   Genes: CYP4F8
   Evidence: PMID 10405341 Closed in the default model.

19. Cholesterol Monooxygenase
   cholesterol + H+ + NADPH + O2 <=> H2O + NADP+ + 20-hydroxycholesterol  (mitochondria)
   Evidence: PMID 1525048

20. Squalene Synthase, EC 2.5.1.21
   H+ + NADPH + 2 farnesyl-PP => NADP+ + 2 PPi + squalene  (endoplasmic reticulum)
   Genes: FDFT1
   Evidence: PMID 1318747

21. Squalene Epoxidase, Endoplasmic Reticular (NADP), EC 1.14.99.7
   H+ + NADPH + O2 + squalene => H2O + NADP+ + squalene 2,3-oxide  (endoplasmic reticulum)
   Genes: SQLE
   Evidence: PMID 1964954

22. Lanosterol Synthase, EC 5.4.99.7
   squalene 2,3-oxide => lanosterol  (endoplasmic reticulum)
   Genes: LSS
   Evidence: PMID 17925399, 17925400, 18830876, 18830877

23. Lanosterol, NADPH:Oxygen Oxidoreductase (14-Methyl Cleaving), EC 1.14.13.70
   2 H+ + 3 NADPH + 3 O2 + lanosterol => formate + 4 H2O + 3 NADP+ + 4,4-dimethyl-5alpha-cholesta-8,14,24-trien-3beta-ol  (endoplasmic reticulum)
   Genes: CYP51A1
   Evidence: PMID 11969204, 7946524

24. C-14 Sterol Reductase, EC 1.3.1.70
   H+ + NADPH + 4,4-dimethyl-5alpha-cholesta-8,14,24-trien-3beta-ol => NADP+ + 14-demethyllanosterol  (endoplasmic reticulum)
   Genes: TM7SF2
   Evidence: PMID 16784888

25. C-4 Sterol Methyl Oxidase (4, 4-Dimethylzymosterol), EC 4.2.1.17
   3 H+ + 3 NADPH + 3 O2 + 14-demethyllanosterol => 4 H2O + 3 NADP+ + 4alpha-carboxy-4beta-methyl-5alpha-cholesta-8,24-dien-3beta-ol  (endoplasmic reticulum)
   Genes: MSMO1

26. C-3 Sterol Dehydrogenase (4-Methylzymosterol)
   NADP+ + 4alpha-carboxy-4beta-methyl-5alpha-cholesta-8,24-dien-3beta-ol => CO2 + H+ + NADPH + 3-keto-4-methylzymosterol  (endoplasmic reticulum)
   Genes: NSDHL
   Evidence: PMID 10710235, 14506130

27. C-4 Methyl Sterol Oxidase
   NADP+ + O2 + 3-keto-4-methylzymosterol => CO2 + H+ + NADPH + Zymosterol Intermediate 2  (endoplasmic reticulum)
   Genes: NSDHL

28. C-3 Sterol Keto Reductase (Zymosterol), EC 4.2.1.17
   H+ + NADPH + Zymosterol Intermediate 2 => NADP+ + zymosterol  (endoplasmic reticulum)
   Genes: HSD17B4
   Evidence: PMID 12829805

29. 3-Beta-Hydroxysteroid-Delta (8), Delta (7)-Isomerase, EC 5.3.3.5
   zymosterol => 5alpha-cholesta-7,24-dien-3beta-ol  (endoplasmic reticulum)
   Genes: EBP
   Evidence: PMID 10391219

30. Lathosterol Oxidase, EC 1.3.3.2
   H+ + NADPH + O2 + 5alpha-cholesta-7,24-dien-3beta-ol => 2 H2O + NADP+ + 7-dehydrodesmosterol  (endoplasmic reticulum)
   Genes: SC5D
   Evidence: PMID 10344195

31. 7-Dehydrocholesterol Reductase, EC 1.3.1.21
   H+ + NADPH + 7-dehydrodesmosterol => NADP+ + desmosterol  (endoplasmic reticulum)
   Genes: DHCR7
   Evidence: PMID 9465114

32. 24-Dehydrocholesterol Reductase [Precursor], EC 2.3.1.42
   FADH2 + desmosterol => cholesterol + FAD  (endoplasmic reticulum)
   Genes: DHCR24
   Evidence: PMID 17984220, 19520779, 19520780

33. Desmosterol Reductase
   H+ + NADPH + desmosterol => cholesterol + NADP+  (endoplasmic reticulum)
   Genes: DHCR24
   Evidence: PMID 17015489, 18216769, 6833883, 11229876

34. Lanosterol D24-Reductase, EC 1.3.1.72
   NADP+ + lathosterol <=> H+ + NADPH + 5alpha-cholesta-7,24-dien-3beta-ol  (endoplasmic reticulum)
   Genes: DHCR24
   Evidence: PMID 7946524

35. Delta24-Sterol Reductase, EC 1.3.1.72
   H+ + NADPH + zymosterol <=> NADP+ + cholestenol  (endoplasmic reticulum)
   Genes: DHCR24
   Evidence: PMID 12162789, 9291139, 9638657

36. 3-Beta-Hydroxysteroid-Delta (8), Delta (7)-Isomerase, EC 5.3.3.5
   cholestenol => lathosterol  (endoplasmic reticulum)
   Genes: EBP
   Evidence: PMID 10391219

37. Lathosterol Oxidase, EC 1.3.3.2
   H+ + NADPH + O2 + lathosterol => 2 H2O + NADP+ + provitamin D3  (endoplasmic reticulum)
   Genes: SC5D or CYP7A1
   Evidence: PMID 10344195

38. 7-Dehydrocholesterol Reductase, EC 1.3.1.21
   H+ + NADPH + provitamin D3 => cholesterol + NADP+  (endoplasmic reticulum)
   Genes: DHCR7
   Evidence: PMID 15670717

39. 5Alpha-Cholest-7-En-3Beta-Ol Delta7-Delta8-Isomerase, EC 5.3.3.5
   lathosterol <=> cholestenol  (endoplasmic reticulum)
   Genes: EBP
   Evidence: PMID 12133002, 4475632, 5810070

40. C-4 Methyl Sterol Oxidase
   NAD+ + O2 + 3-keto-4-methylzymosterol => CO2 + H+ + NADH + Zymosterol Intermediate 2  (endoplasmic reticulum)
   Genes: MSMO1 or NSDHL

41. Hydroxysteroid (17-Beta) Dehydrogenase 7, EC 1.1.1.270
   3 H+ + NADP+ + 3-keto-4-methylzymosterol <=> NADPH + 4alpha-methylzymosterol  (endoplasmic reticulum)
   Genes: HSD17B7
   Evidence: PMID 10544267, 12732193, 12829805

42. Biosynthesis of Steroids Enzyme Catalyzed
   2 H2O + 4alpha-methylzymosterol => CO2 + 6 H+ + zymosterol  (endoplasmic reticulum)
   Evidence: PMID 11108725

43. C-3 Sterol Dehydrogenase (4-Methylzymosterol)
   NAD+ + 4alpha-carboxy-4beta-methyl-5alpha-cholesta-8,24-dien-3beta-ol => CO2 + H+ + NADH + 3-keto-4-methylzymosterol  (endoplasmic reticulum)
   Genes: NSDHL
   Evidence: PMID 12829805

44. 4, 4-Dimethyl-5A-Cholesta-8, 24-Dien-3B-Ol:NADP+ D14-Oxidoreductase, EC 1.3.1.70
   NADP+ + 14-demethyllanosterol <=> H+ + NADPH + 4,4-dimethyl-5alpha-cholesta-8,14,24-trien-3beta-ol  (endoplasmic reticulum)
   Genes: TM7SF2
   Evidence: PMID 11969204, 7946524

45. Methylsterol Monooxygenase, EC 1.14.13.72
   H+ + NADPH + 2 O2 + 14-demethyllanosterol => 2 H2O + NADP+ + 4alpha-carboxy-4beta-methyl-5alpha-cholesta-8,24-dien-3beta-ol  (endoplasmic reticulum)
   Evidence: PMID 14653780, 6299366, 7430141

46. Presqualene Diphosphate:Farnesyl-Diphosphate Farnesyltransferase, EC 2.5.1.21
   H+ + NADPH + presqualene-PP <=> NADP+ + PPi + squalene  (endoplasmic reticulum)
   Genes: FDFT1
   Evidence: PMID 10449533, 1527001, 7864626, 8509416

47. Farnesyl-Diphosphate:Farnesyl-Diphosphate Farnesyltransferase, EC 2.5.1.21
   2 farnesyl-PP <=> PPi + presqualene-PP  (endoplasmic reticulum)
   Genes: FDFT1
   Evidence: PMID 11108725, 1527001, 17180682, 7864626, 8509416

48. RE3180C
   3 24,25-dihydrolanosterol + CO2 <=> 2 H2O + 3 4,4-Dimethylcholesta-8(9),14-Dien-3Beta-Ol + 4 One Carbon Unit  (cytosol)
   Evidence: PMID 11111101

49. Delta14-Sterol Reductase, EC 1.3.1.70
   H+ + NADPH + 4,4-Dimethylcholesta-8(9),14-Dien-3Beta-Ol <=> 4,4-dimethyl-5alpha-cholesta-8-en-3-beta-ol + NADP+  (cytosol)
   Genes: TM7SF2
   Evidence: PMID 11111101

50. RE3181C
   CO2 + 3 lanosterol => 3 4,4-dimethyl-5alpha-cholesta-8,14,24-trien-3beta-ol + 2 H2O + 4 One Carbon Unit  (cytosol)
   Evidence: PMID 11111101

51. Hydrolysis of 1-Gamma-Linolenoyl-Cholesterol, Cholesterol-Ester (18:3, Delta 6, 9, 12), EC 3.1.1.13
   H2O + 1-Gamma-Linolenoyl-Cholesterol, Cholesterol-Ester (18:3, Delta 6, 9, 12) => cholesterol + gamma-linolenate + H+  (lysosome)
   Genes: LIPA or CEL
   Evidence: PMID 377822

52. Hydrolysis of 1-Linoleoyl-Cholesterol, Cholesterol-Ester (18:2, Delta 9, 12), EC 3.1.1.13
   H2O + 1-Linoleoyl-Cholesterol, Cholesterol-Ester (18:2, Delta 9, 12) => cholesterol + H+ + linoleate  (lysosome)
   Genes: LIPA or CEL
   Evidence: PMID 377822

53. Hydrolysis of 1-Vaccenoyl-Cholesterol, Cholesterol-Ester (18:1, Delta 11), EC 3.1.1.13
   H2O + 1-Vaccenoyl-Cholesterol, Cholesterol-Ester (18:1, Delta 11) => cholesterol + cis-vaccenic acid + H+  (lysosome)
   Genes: LIPA or CEL
   Evidence: PMID 377822

54. Hydrolysis of 1-Timnodnoyl-Cholesterol, Cholesterol-Ester (20:5, Delta 5, 8, 11, 14, 17), EC 3.1.1.13
   H2O + 1-Timnodnoyl-Cholesterol, Cholesterol-Ester (20:5, Delta 5,8,11,14,17) => cholesterol + EPA + H+  (lysosome)
   Genes: LIPA or CEL
   Evidence: PMID 377822

55. Hydrolysis of Cholesteryl Arachidonate, Cholesterol-Ester (20:4, Delta 5, 8, 11, 14), EC 3.1.1.13
   H2O + Cholesteryl Arachidonate, Cholesterol-Ester (20:4, Delta 5,8,11,14) => arachidonate + cholesterol + H+  (lysosome)
   Genes: LIPA or CEL
   Evidence: PMID 377822

56. Hydrolysis of Cholesteryl Docosahexanoate, Cholesterol-Ester (22:6, Delta 4, 7, 10, 13, 16, 19), EC 3.1.1.13
   H2O + Cholesteryl Docosahexanoate, Cholesterol-Ester (22:6, Delta 4,7,10,13,16,19) => cholesterol + DHA + H+  (lysosome)
   Genes: LIPA or CEL
   Evidence: PMID 377822

57. Formation of Mevalonate-Lactone
   (R)-mevalonate + H+ => H2O + Mevalonate-Lactone  (cytosol)
   Evidence: PMID 11522061 Closed in the default model.

Subsystem: Cholesterol metabolism